One subsystem of ModelinRefCondition_mlthf_c (bgoli/cbmpy-dev), a genome-scale metabolic model of an organism or community that the file does not name: 19 reactions.
The model file names no subsystems; reactions are grouped by the subsystem or pathway that their identifiers have in BiGG, VMH, KEGG or MetaCyc, so a group may be only a fragment of its pathway.

1. tyrosine transaminase, EC 2.6.1.1, 2.6.1.5, 2.6.1.57
   2-Oxoglutarate + L-Tyrosine <=> 3-(4-Hydroxyphenyl)pyruvate + L-Glutamate  (cytosol)

2. phenylalanine transaminase, EC 2.6.1.1, 2.6.1.5, 2.6.1.57
   2-Oxoglutarate + L-Phenylalanine <=> L-Glutamate + Phenylpyruvate  (cytosol)

3. shikimate kinase, EC 2.7.1.71
   ATP + Shikimate => ADP + H+ + Shikimate 5-phosphate  (cytosol)

4. chorismate synthase, EC 4.2.3.5
   5-O-(1-Carboxyvinyl)-3-phosphoshikimate => Phosphate + chorismate  (cytosol)

5. anthranilate synthase, EC 4.1.3.27
   L-Glutamine + chorismate => H+ + L-Glutamate + Pyruvate + Anthranilate  (cytosol)

6. anthranilate phosphoribosyltransferase, EC 2.4.2.18
   5-Phospho-alpha-D-ribose 1-diphosphate + Anthranilate => Diphosphate + N-(5-Phospho-D-ribosyl)anthranilate  (cytosol)

7. phosphoribosylanthranilate isomerase (irreversible), EC 5.3.1.24
   N-(5-Phospho-D-ribosyl)anthranilate => 1-(2-Carboxyphenylamino)-1-deoxy-D-ribulose 5-phosphate  (cytosol)

8. indole-3-glycerol-phosphate synthase, EC 4.1.1.48
   H+ + 1-(2-Carboxyphenylamino)-1-deoxy-D-ribulose 5-phosphate => CO2 + H2O + C'-(3-Indolyl)-glycerol 3-phosphate  (cytosol)

9. Tryptophan synthase (indoleglycerol phosphate), EC 4.1.2.8, 4.2.1.20
   C'-(3-Indolyl)-glycerol 3-phosphate => Glyceraldehyde 3-phosphate + Indole  (cytosol)

10. Tryptophan synthase (indole), EC 4.2.1.122, 4.2.1.20
   Indole + L-Serine <=> L-Tryptophan + H2O  (cytosol)

11. tryptophan synthase (indoleglycerol phosphate), EC 4.2.1.20
   L-Serine + C'-(3-Indolyl)-glycerol 3-phosphate => H2O + Glyceraldehyde 3-phosphate + L-Tryptophan  (cytosol)

12. chorismate mutase, EC 5.4.99.5
   chorismate => Prephenate  (cytosol)

13. prephenate dehydratase, EC 4.2.1.51, 4.2.1.91
   H+ + Prephenate => CO2 + H2O + Phenylpyruvate  (cytosol)

14. prephenate dehydrogenase, EC 1.3.1.12
   NAD+ + Prephenate => NADH + 3-(4-Hydroxyphenyl)pyruvate + CO2  (cytosol)

15. amidase, EC 3.5.1.4
   H2O + Indole-3-acetamide => Ammonium + Indole-3-acetate  (cytosol)

16. amidase, EC 3.5.1.11, 3.5.1.4
   H2O + 2-Phenylacetamide => Ammonium + Phenylacetic acid  (cytosol)

17. 3-deoxy-D-arabino-heptulosonate 7-phosphate synthetase, EC 2.5.1.54
   H2O + D-Erythrose 4-phosphate + Phosphoenolpyruvate => Phosphate + 2-Dehydro-3-deoxy-D-arabino-heptonate 7-phosphate  (cytosol)

18. 3-dehydroquinate synthase, EC 4.2.3.4
   2-Dehydro-3-deoxy-D-arabino-heptonate 7-phosphate => Phosphate + 3-Dehydroquinate  (cytosol)

19. 3-dehydroquinate dehydratase, irreversible, EC 4.2.1.10
   3-Dehydroquinate => H2O + 3-Dehydroshikimate  (cytosol)

Subsystem: Tyrosine, Tryptophan, and Phenylalanine Metabolism